# Sulfur relay system - Polynucleobacter sp. KF022
KEGG pathway polk04122
Organism: Polynucleobacter sp. KF022 (Prokaryotes > Bacteria > Betaproteobacteria > Polynucleobacter)
Derived from the reference map by orthology, which does not show that the pathway is active here.
Only part of this genome's gene assignments is listed here.
Class: Genetic Information Processing > Folding, sorting and degradation

## Interactions and regulation (reference wiring, genes placed by orthology)
* Key: -> activation, -| inhibition, => induced expression, =| repressed expression, --- binding, -+- dissociation, ..> indirect effect, -/- lost interaction, ... state change.
* iscS -> PKF022_08200 [TST]
* moaD -> moaE

## Genes
* mnmA (PKF022_16070): tRNA-uridine 2-sulfurtransferase [K00566; EC 2.8.1.13]
* PKF022_08200: sulfurtransferase [K01011; EC 2.8.1.1, 2.8.1.2]
* thiS (PKF022_09110): sulfur carrier protein [K03154]
* moaE (PKF022_04750): molybdopterin synthase catalytic subunit [K03635; EC 2.8.1.12]
* moaD (PKF022_04740): sulfur-carrier protein [K03636]
* moaC (PKF022_16330): cyclic pyranopterin monophosphate synthase [K03637; EC 4.6.1.17]
* moaA (PKF022_04220): GTP 3',8-cyclase [K03639; EC 4.1.99.22]
* mogA (PKF022_13390): molybdopterin adenylyltransferase [K03831; EC 2.7.7.75]
* iscS (PKF022_04890): cysteine desulfurase [K04487; EC 2.8.1.7]
